One subsystem of model (SysBioChalmers/EnzymeConstrained_humanModels), a genome-scale metabolic model of Homo sapiens: 131 reactions and 7 genes.

- CoA + O-acetylcarnitine <-> acetyl-CoA + L-carnitine in the endoplasmic reticulum. HMR_2780 (EC 2.3.1.7), encoded by CRAT. PMID 14598172, 2351134, 6361812, 8132483.
- L-carnitine [cytosol] + O-acetylcarnitine [endoplasmic reticulum] <-> L-carnitine [endoplasmic reticulum] + O-acetylcarnitine [cytosol]. HMR_2778, encoded by SLC22A5. PMID 14598172, 18406340, 6361812, 8132483, 1735445, 1988962, 2351134, 2355017, 7892212.
- L-carnitine [cytosol] + malonyl-carnitin [endoplasmic reticulum] <-> L-carnitine [endoplasmic reticulum] + malonyl-carnitin [cytosol]. HMR_2783, encoded by SLC25A20 or SLC25A29. PMID 14598172, 18406340, 6361812, 8132483, 1735445, 1988962, 2351134, 2355017, 7892212.
- CoA + malonyl-carnitin <-> L-carnitine + malonyl-CoA in the endoplasmic reticulum. HMR_2785 (EC 2.3.1.7), encoded by CRAT. PMID 1735445, 1988962, 2355017, 6361812, 7892212.
- dodecanoylcarnitine [endoplasmic reticulum] + L-carnitine [cytosol] <-> dodecanoylcarnitine [cytosol] + L-carnitine [endoplasmic reticulum]. HMR_2787, encoded by SLC22A5.
- CoA + dodecanoylcarnitine <-> lauroyl-CoA + L-carnitine in the endoplasmic reticulum. HMR_2788 (EC 2.3.1.7), encoded by CRAT.
- L-carnitine [cytosol] + tridecanoylcarnitine [endoplasmic reticulum] <-> L-carnitine [endoplasmic reticulum] + tridecanoylcarnitine [cytosol]. HMR_2789, encoded by SLC22A5.
- CoA + tridecanoylcarnitine <-> L-carnitine + tridecanoyl-CoA in the endoplasmic reticulum. HMR_2790 (EC 2.3.1.7), encoded by CRAT.
- L-carnitine [cytosol] + tetradecanoylcarnitine [endoplasmic reticulum] <-> L-carnitine [endoplasmic reticulum] + tetradecanoylcarnitine [cytosol]. HMR_2791, encoded by SLC22A5.
- CoA + tetradecanoylcarnitine <-> L-carnitine + myristoyl-CoA in the endoplasmic reticulum. HMR_2792 (EC 2.3.1.7), encoded by CRAT.
- L-carnitine [cytosol] + tetradecenoylcarnitine(5) [endoplasmic reticulum] <-> L-carnitine [endoplasmic reticulum] + tetradecenoylcarnitine(5) [cytosol]. HMR_2793, encoded by SLC22A5.
- (9E)-tetradecenoyl-CoA + L-carnitine <-> CoA + tetradecenoylcarnitine(5) in the endoplasmic reticulum. HMR_2794 (EC 2.3.1.7), encoded by CRAT.
- L-carnitine [cytosol] + tetradecenoylcarnitine(7) [endoplasmic reticulum] <-> L-carnitine [endoplasmic reticulum] + tetradecenoylcarnitine(7) [cytosol]. HMR_2795, encoded by SLC22A5.
- (7Z)-tetradecenoyl-CoA + L-carnitine <-> CoA + tetradecenoylcarnitine(7) in the endoplasmic reticulum. HMR_2796 (EC 2.3.1.7), encoded by CRAT.
- L-carnitine [cytosol] + tetradecenoylcarnitine(9) [endoplasmic reticulum] <-> L-carnitine [endoplasmic reticulum] + tetradecenoylcarnitine(9) [cytosol]. HMR_2797, encoded by SLC22A5.
- 5-tetradecenoyl-CoA + L-carnitine <-> CoA + tetradecenoylcarnitine(9) in the endoplasmic reticulum. HMR_2798 (EC 2.3.1.7), encoded by CRAT.
- L-carnitine [cytosol] + pentadecanoylcarnitine [endoplasmic reticulum] <-> L-carnitine [endoplasmic reticulum] + pentadecanoylcarnitine [cytosol]. HMR_2799, encoded by SLC22A5.
- CoA + pentadecanoylcarnitine <-> L-carnitine + pentadecanoyl-CoA in the endoplasmic reticulum. HMR_2800 (EC 2.3.1.7), encoded by CRAT.
- L-carnitine [cytosol] + L-palmitoylcarnitine [endoplasmic reticulum] <-> L-carnitine [endoplasmic reticulum] + L-palmitoylcarnitine [cytosol]. HMR_2801, encoded by SLC22A5. PMID 14598172, 18406340, 6361812, 8132483, 1735445, 1988962, 2351134, 2355017, 7892212, 9399886.
- CoA + L-palmitoylcarnitine <-> L-carnitine + palmitoyl-CoA in the endoplasmic reticulum. HMR_2803 (EC 2.3.1.7), encoded by CRAT. PMID 1735445, 1988962, 2355017, 6361812, 7892212, 7711730.
- hexadecenoylcarnitine(9) [endoplasmic reticulum] + L-carnitine [cytosol] <-> hexadecenoylcarnitine(9) [cytosol] + L-carnitine [endoplasmic reticulum]. HMR_2805, encoded by SLC22A5.
- 7-hexadecenoyl-CoA + L-carnitine <-> CoA + hexadecenoylcarnitine(9) in the endoplasmic reticulum. HMR_2806 (EC 2.3.1.7), encoded by CRAT.
- L-carnitine [cytosol] + palmitoleoyl-carnitine [endoplasmic reticulum] <-> L-carnitine [endoplasmic reticulum] + palmitoleoyl-carnitine [cytosol]. HMR_2807, encoded by SLC22A5. PMID 14598172, 18406340, 6361812, 8132483, 1735445, 1988962, 2351134, 2355017, 7892212.
- CoA + palmitoleoyl-carnitine <-> L-carnitine + palmitoleoyl-CoA in the endoplasmic reticulum. HMR_2809 (EC 2.3.1.7), encoded by CRAT. PMID 1735445, 1988962, 2355017, 6361812, 7892212.
- heptadecanoylcarnitine [endoplasmic reticulum] + L-carnitine [cytosol] <-> heptadecanoylcarnitine [cytosol] + L-carnitine [endoplasmic reticulum]. HMR_2811, encoded by SLC22A5.
- CoA + heptadecanoylcarnitine <-> heptadecanoyl-CoA + L-carnitine in the endoplasmic reticulum. HMR_2812 (EC 2.3.1.7), encoded by CRAT.
- heptadecenoylcarnitine(7) [endoplasmic reticulum] + L-carnitine [cytosol] <-> heptadecenoylcarnitine(7) [cytosol] + L-carnitine [endoplasmic reticulum]. HMR_2813, encoded by SLC22A5.
- (10Z)-heptadecenoyl-CoA + L-carnitine <-> CoA + heptadecenoylcarnitine(7) in the endoplasmic reticulum. HMR_2814 (EC 2.3.1.7), encoded by CRAT.
- heptadecenoylcarnitine(8) [endoplasmic reticulum] + L-carnitine [cytosol] <-> heptadecenoylcarnitine(8) [cytosol] + L-carnitine [endoplasmic reticulum]. HMR_2815, encoded by SLC22A5.
- 9-heptadecenoyl-CoA + L-carnitine <-> CoA + heptadecenoylcarnitine(8) in the endoplasmic reticulum. HMR_2816 (EC 2.3.1.7), encoded by CRAT.
- L-carnitine [cytosol] + stearoylcarnitine [endoplasmic reticulum] <-> L-carnitine [endoplasmic reticulum] + stearoylcarnitine [cytosol]. HMR 2817, encoded by SLC22A5.
- CoA + stearoylcarnitine <-> L-carnitine + stearoyl-CoA in the endoplasmic reticulum. Carnitine O-Acetyltransferase (EC 2.3.1.7), encoded by CRAT.
- L-carnitine [cytosol] + octadecenoylcarnitine(5) [endoplasmic reticulum] <-> L-carnitine [endoplasmic reticulum] + octadecenoylcarnitine(5) [cytosol]. HMR 2821, encoded by SLC22A5.
- (13Z)-octadecenoyl-CoA + L-carnitine <-> CoA + octadecenoylcarnitine(5) in the endoplasmic reticulum. HMR_2822 (EC 2.3.1.7), encoded by CRAT.
- L-carnitine [cytosol] + octadecenoylcarnitine(7) [endoplasmic reticulum] <-> L-carnitine [endoplasmic reticulum] + octadecenoylcarnitine(7) [cytosol]. HMR_2823, encoded by SLC22A5.
- CoA + octadecenoylcarnitine(7) <-> cis-vaccenoyl-CoA + L-carnitine in the endoplasmic reticulum. HMR_2824 (EC 2.3.1.7), encoded by CRAT.
- L-carnitine [endoplasmic reticulum] + L-oleoylcarnitine [cytosol] -> L-carnitine [cytosol] + L-oleoylcarnitine [endoplasmic reticulum]. HMR_2825, encoded by SLC22A5. PMID 14598172, 18406340, 6361812, 8132483, 1735445, 1988962, 2351134, 2355017, 7892212.
- L-carnitine [cytosol] + octadecenoylcarnitine(11) [endoplasmic reticulum] <-> L-carnitine [endoplasmic reticulum] + octadecenoylcarnitine(11) [cytosol]. HMR_2831, encoded by SLC22A5.
- CoA + L-oleoylcarnitine <-> L-carnitine + oleoyl-CoA in the endoplasmic reticulum. Carnitine O-Acetyltransferase (EC 2.3.1.7), encoded by CRAT. PMID 1735445, 1988962, 2355017, 6361812, 7892212.
- (9E)-octadecenoylcarnitine [cytosol] + L-carnitine [endoplasmic reticulum] -> (9E)-octadecenoylcarnitine [endoplasmic reticulum] + L-carnitine [cytosol]. HMR_2829, encoded by SLC22A5.
- (9E)-octadecenoylcarnitine + CoA -> (9E)-octadecenoyl-CoA + L-carnitine in the endoplasmic reticulum. HMR_2830 (EC 2.3.1.7), encoded by CRAT.
- (7Z)-octadecenoyl-CoA + L-carnitine <-> CoA + octadecenoylcarnitine(11) in the endoplasmic reticulum. HMR_2832 (EC 2.3.1.7), encoded by CRAT.
- (6Z,9Z)-octadecadienoylcarnitine [cytosol] + L-carnitine [endoplasmic reticulum] -> (6Z,9Z)-octadecadienoylcarnitine [endoplasmic reticulum] + L-carnitine [cytosol]. HMR_2833, encoded by SLC22A5.
- (6Z,9Z)-octadecadienoylcarnitine + CoA -> (6Z,9Z)-octadecadienoyl-CoA + L-carnitine in the endoplasmic reticulum. HMR_2834 (EC 2.3.1.7), encoded by CRAT.
- L-carnitine [cytosol] + nonadecanoylcarnitine [endoplasmic reticulum] <-> L-carnitine [endoplasmic reticulum] + nonadecanoylcarnitine [cytosol]. HMR_2835, encoded by SLC22A5.
- CoA + nonadecanoylcarnitine <-> L-carnitine + nonadecanoyl-CoA in the endoplasmic reticulum. HMR_2836 (EC 2.3.1.7), encoded by CRAT.
- eicosanoylcarnitine [endoplasmic reticulum] + L-carnitine [cytosol] <-> eicosanoylcarnitine [cytosol] + L-carnitine [endoplasmic reticulum]. HMR_2837, encoded by SLC22A5.
- CoA + eicosanoylcarnitine <-> eicosanoyl-CoA + L-carnitine in the endoplasmic reticulum. HMR_2838 (EC 2.3.1.7), encoded by CRAT.
- eicosenoylcarnitine(9) [endoplasmic reticulum] + L-carnitine [cytosol] <-> eicosenoylcarnitine(9) [cytosol] + L-carnitine [endoplasmic reticulum]. HMR_2839, encoded by SLC22A5.
- (11Z)-eicosenoyl-CoA + L-carnitine <-> CoA + eicosenoylcarnitine(9) in the endoplasmic reticulum. HMR_2840 (EC 2.3.1.7), encoded by CRAT.
- eicosenoylcarnitine(11) [endoplasmic reticulum] + L-carnitine [cytosol] <-> eicosenoylcarnitine(11) [cytosol] + L-carnitine [endoplasmic reticulum]. HMR_2841, encoded by SLC22A5.
- 9-eicosenoyl-CoA + L-carnitine <-> CoA + eicosenoylcarnitine(11) in the endoplasmic reticulum. HMR_2842 (EC 2.3.1.7), encoded by CRAT.
- eicosenoylcarnitine(7) [endoplasmic reticulum] + L-carnitine [cytosol] <-> eicosenoylcarnitine(7) [cytosol] + L-carnitine [endoplasmic reticulum]. HMR_2843, encoded by SLC22A5.
- (13Z)-eicosenoyl-CoA + L-carnitine <-> CoA + eicosenoylcarnitine(7) in the endoplasmic reticulum. HMR_2844 (EC 2.3.1.7), encoded by CRAT.
- (8Z,11Z)-eicosadienoylcarnitine [cytosol] + L-carnitine [endoplasmic reticulum] <-> (8Z,11Z)-eicosadienoylcarnitine [endoplasmic reticulum] + L-carnitine [cytosol]. HMR_2845, encoded by SLC22A5.
- (8Z,11Z)-eicosadienoyl-CoA + L-carnitine <-> (8Z,11Z)-eicosadienoylcarnitine + CoA in the endoplasmic reticulum. HMR_2846 (EC 2.3.1.7), encoded by CRAT.
- (5Z,8Z,11Z)-eicosatrienoylcarnitine [cytosol] + L-carnitine [endoplasmic reticulum] <-> (5Z,8Z,11Z)-eicosatrienoylcarnitine [endoplasmic reticulum] + L-carnitine [cytosol]. HMR_2847, encoded by SLC22A5.
- (5Z,8Z,11Z)-eicosatrienoyl-CoA + L-carnitine <-> (5Z,8Z,11Z)-eicosatrienoylcarnitine + CoA in the endoplasmic reticulum. HMR_2848 (EC 2.3.1.7), encoded by CRAT.
- heneicosanoylcarnitine [endoplasmic reticulum] + L-carnitine [cytosol] <-> heneicosanoylcarnitine [cytosol] + L-carnitine [endoplasmic reticulum]. HMR_2849, encoded by SLC22A5.
- CoA + heneicosanoylcarnitine <-> heneicosanoyl-CoA + L-carnitine in the endoplasmic reticulum. HMR_2850 (EC 2.3.1.7), encoded by CRAT.
- docosanoylcarnitine [endoplasmic reticulum] + L-carnitine [cytosol] <-> docosanoylcarnitine [cytosol] + L-carnitine [endoplasmic reticulum]. HMR 2851, encoded by SLC22A5.
- CoA + docosanoylcarnitine <-> docosanoyl-CoA + L-carnitine in the endoplasmic reticulum. Carnitine O-Acetyltransferase (EC 2.3.1.7), encoded by CRAT.
- docosenoylcarnitine [endoplasmic reticulum] + L-carnitine [cytosol] <-> docosenoylcarnitine [cytosol] + L-carnitine [endoplasmic reticulum]. HMR_2853, encoded by SLC22A5.
- (13Z)-docosenoyl-CoA + L-carnitine <-> CoA + docosenoylcarnitine in the endoplasmic reticulum. HMR_2854 (EC 2.3.1.7), encoded by CRAT.
- docosenoylcarnitine(11) [endoplasmic reticulum] + L-carnitine [cytosol] <-> docosenoylcarnitine(11) [cytosol] + L-carnitine [endoplasmic reticulum]. HMR_2855, encoded by SLC22A5.
- (11Z)-docosenoyl-CoA + L-carnitine <-> CoA + docosenoylcarnitine(11) in the endoplasmic reticulum. HMR_2856 (EC 2.3.1.7), encoded by CRAT.
- L-carnitine [cytosol] + octadecatrienoylcarnitine [endoplasmic reticulum] <-> L-carnitine [endoplasmic reticulum] + octadecatrienoylcarnitine [cytosol]. HMR 2857, encoded by SLC22A5.
- CoA + octadecatrienoylcarnitine <-> L-carnitine + linolenoyl-CoA in the endoplasmic reticulum. Carnitine O-Acetyltransferase (EC 2.3.1.7), encoded by CRAT.
- (6Z,9Z,12Z,15Z)-octadecatetraenoylcarnitine [cytosol] + L-carnitine [endoplasmic reticulum] <-> (6Z,9Z,12Z,15Z)-octadecatetraenoylcarnitine [endoplasmic reticulum] + L-carnitine [cytosol]. HMR 2861, encoded by SLC22A5.
- (6Z,9Z,12Z,15Z)-octadecatetraenoyl-CoA + L-carnitine <-> (6Z,9Z,12Z,15Z)-octadecatetraenoylcarnitine + CoA in the endoplasmic reticulum. Carnitine O-Acetyltransferase (EC 2.3.1.7), encoded by CRAT.
- (8Z,11Z,14Z,17Z)-eicosatetraenoylcarnitine [cytosol] + L-carnitine [endoplasmic reticulum] <-> (8Z,11Z,14Z,17Z)-eicosatetraenoylcarnitine [endoplasmic reticulum] + L-carnitine [cytosol]. HMR_2863, encoded by SLC22A5.
- (8Z,11Z,14Z,17Z)-eicosatetraenoyl-CoA + L-carnitine <-> (8Z,11Z,14Z,17Z)-eicosatetraenoylcarnitine + CoA in the endoplasmic reticulum. HMR_2864 (EC 2.3.1.7), encoded by CRAT.
- (5Z,8Z,11Z,14Z,17Z)-eicosapentaenoylcarnitine [cytosol] + L-carnitine [endoplasmic reticulum] <-> (5Z,8Z,11Z,14Z,17Z)-eicosapentaenoylcarnitine [endoplasmic reticulum] + L-carnitine [cytosol]. HMR 2865, encoded by SLC22A5.
- (5Z,8Z,11Z,14Z,17Z)-eicosapentaenoyl-CoA + L-carnitine <-> (5Z,8Z,11Z,14Z,17Z)-eicosapentaenoylcarnitine + CoA in the endoplasmic reticulum. Carnitine O-Acetyltransferase (EC 2.3.1.7), encoded by CRAT.
- (7Z,10Z,13Z,16Z,19Z)-docosapentaenoylcarnitine [cytosol] + L-carnitine [endoplasmic reticulum] <-> (7Z,10Z,13Z,16Z,19Z)-docosapentaenoylcarnitine [endoplasmic reticulum] + L-carnitine [cytosol]. HMR_2867, encoded by SLC22A5.
- (7Z,10Z,13Z,16Z,19Z)-docosapentaenoyl-CoA + L-carnitine <-> (7Z,10Z,13Z,16Z,19Z)-docosapentaenoylcarnitine + CoA in the endoplasmic reticulum. HMR_2868 (EC 2.3.1.7), encoded by CRAT.
- docosahexaenoylcarnitine [endoplasmic reticulum] + L-carnitine [cytosol] <-> docosahexaenoylcarnitine [cytosol] + L-carnitine [endoplasmic reticulum]. HMR_2869, encoded by SLC22A5.
- (4Z,7Z,10Z,13Z,16Z,19Z)-docosahexaenoyl-CoA + L-carnitine <-> CoA + docosahexaenoylcarnitine in the endoplasmic reticulum. HMR_2870 (EC 2.3.1.7), encoded by CRAT.
- (11Z,14Z,17Z)-eicosatrienoylcarnitine [cytosol] + L-carnitine [endoplasmic reticulum] <-> (11Z,14Z,17Z)-eicosatrienoylcarnitine [endoplasmic reticulum] + L-carnitine [cytosol]. HMR_2871, encoded by SLC22A5.
- (11Z,14Z,17Z)-eicosatrienoyl-CoA + L-carnitine <-> (11Z,14Z,17Z)-eicosatrienoylcarnitine + CoA in the endoplasmic reticulum. HMR_2872 (EC 2.3.1.7), encoded by CRAT.
- 13,16,19-docosatrienoylcarnitine [cytosol] + L-carnitine [endoplasmic reticulum] <-> 13,16,19-docosatrienoylcarnitine [endoplasmic reticulum] + L-carnitine [cytosol]. HMR_2873, encoded by SLC22A5.
- 13,16,19-docosatrienoyl-CoA + L-carnitine <-> 13,16,19-docosatrienoylcarnitine + CoA in the endoplasmic reticulum. HMR_2874 (EC 2.3.1.7), encoded by CRAT.
- 10,13,16,19-docosatetraenoylcarnitine [cytosol] + L-carnitine [endoplasmic reticulum] <-> 10,13,16,19-docosatetraenoylcarnitine [endoplasmic reticulum] + L-carnitine [cytosol]. HMR_2875, encoded by SLC22A5.
- 10,13,16,19-docosatetraenoyl-CoA + L-carnitine <-> 10,13,16,19-docosatetraenoylcarnitine + CoA in the endoplasmic reticulum. HMR_2876 (EC 2.3.1.7), encoded by CRAT.
- 12,15,18,21-tetracosatetraenoylcarnitine [cytosol] + L-carnitine [endoplasmic reticulum] <-> 12,15,18,21-tetracosatetraenoylcarnitine [endoplasmic reticulum] + L-carnitine [cytosol]. HMR_2878, encoded by SLC22A5.
- 12,15,18,21-tetracosatetraenoyl-CoA + L-carnitine <-> 12,15,18,21-tetracosatetraenoylcarnitine + CoA in the endoplasmic reticulum. HMR_2879 (EC 2.3.1.7), encoded by CRAT.
- L-carnitine [cytosol] + linoleic-carnitine [endoplasmic reticulum] <-> L-carnitine [endoplasmic reticulum] + linoleic-carnitine [cytosol]. HMR_2880, encoded by SLC22A5.
- CoA + linoleic-carnitine <-> L-carnitine + linoleoyl-CoA in the endoplasmic reticulum. HMR_2882 (EC 2.3.1.7), encoded by CRAT.
- gamma-linolenoylcarnitine [endoplasmic reticulum] + L-carnitine [cytosol] <-> gamma-linolenoylcarnitine [cytosol] + L-carnitine [endoplasmic reticulum]. HMR 2884, encoded by SLC22A5.
- CoA + gamma-linolenoylcarnitine <-> gamma-linolenoyl-CoA + L-carnitine in the endoplasmic reticulum. Carnitine O-Acetyltransferase (EC 2.3.1.7), encoded by CRAT.
- eicosatrienoylcarnitine [endoplasmic reticulum] + L-carnitine [cytosol] <-> eicosatrienoylcarnitine [cytosol] + L-carnitine [endoplasmic reticulum]. HMR 2888, encoded by SLC22A5.
- CoA + eicosatrienoylcarnitine <-> dihomo-gamma-linolenoyl-CoA + L-carnitine in the endoplasmic reticulum. Carnitine O-Acetyltransferase (EC 2.3.1.7), encoded by CRAT.
- arachidonyl-carnitine [endoplasmic reticulum] + L-carnitine [cytosol] <-> arachidonyl-carnitine [cytosol] + L-carnitine [endoplasmic reticulum]. HMR_2892, encoded by SLC22A5.
- arachidonyl-carnitine + CoA <-> arachidonyl-CoA + L-carnitine in the endoplasmic reticulum. HMR_2894 (EC 2.3.1.7), encoded by CRAT.
- L-carnitine [cytosol] + ocosatetraenoylcarnitine [endoplasmic reticulum] <-> L-carnitine [endoplasmic reticulum] + ocosatetraenoylcarnitine [cytosol]. HMR_2896, encoded by SLC22A5.
- (7Z,10Z,13Z,16Z)-docosatetraenoyl-CoA + L-carnitine <-> CoA + ocosatetraenoylcarnitine in the endoplasmic reticulum. HMR_2897 (EC 2.3.1.7), encoded by CRAT.
- (4Z,7Z,10Z,13Z,16Z)-docosapentaenoylcarnitine [cytosol] + L-carnitine [endoplasmic reticulum] <-> (4Z,7Z,10Z,13Z,16Z)-docosapentaenoylcarnitine [endoplasmic reticulum] + L-carnitine [cytosol]. HMR_2898, encoded by SLC22A5.
- (4Z,7Z,10Z,13Z,16Z)-docosapentaenoyl-CoA + L-carnitine <-> (4Z,7Z,10Z,13Z,16Z)-docosapentaenoylcarnitine + CoA in the endoplasmic reticulum. HMR_2899 (EC 2.3.1.7), encoded by CRAT.
- eicosadienoylcarnitine [endoplasmic reticulum] + L-carnitine [cytosol] <-> eicosadienoylcarnitine [cytosol] + L-carnitine [endoplasmic reticulum]. HMR_2900, encoded by SLC22A5.
- (11Z,14Z)-eicosadienoyl-CoA + L-carnitine <-> CoA + eicosadienoylcarnitine in the endoplasmic reticulum. HMR_2901 (EC 2.3.1.7), encoded by CRAT.
- (13Z,16Z)-docosadienoylcarnitine [cytosol] + L-carnitine [endoplasmic reticulum] <-> (13Z,16Z)-docosadienoylcarnitine [endoplasmic reticulum] + L-carnitine [cytosol]. HMR_2902, encoded by SLC22A5.
- (13Z,16Z)-docosadienoyl-CoA + L-carnitine <-> (13Z,16Z)-docosadienoylcarnitine + CoA + H+ in the endoplasmic reticulum. HMR_2903 (EC 2.3.1.7), encoded by CRAT.
- 10,13,16-docosatrienoylcarnitine [cytosol] + L-carnitine [endoplasmic reticulum] <-> 10,13,16-docosatrienoylcarnitine [endoplasmic reticulum] + L-carnitine [cytosol]. HMR_2904, encoded by SLC22A5.
- 10,13,16-docosatrienoyl-CoA + L-carnitine <-> 10,13,16-docosatrienoylcarnitine + CoA in the endoplasmic reticulum. HMR_2905 (EC 2.3.1.7), encoded by CRAT.
- CoA + tricosanoylcarnitine <-> L-carnitine + tricosanoyl-CoA in the cytosol. HMR_2906 (EC 2.3.1.21), encoded by CPT1A or CPT1C or CPT1B.
- L-carnitine [cytosol] + tricosanoylcarnitine [endoplasmic reticulum] <-> L-carnitine [endoplasmic reticulum] + tricosanoylcarnitine [cytosol]. HMR_2907, encoded by SLC22A5.
- CoA + tricosanoylcarnitine <-> L-carnitine + tricosanoyl-CoA in the endoplasmic reticulum. HMR_2908 (EC 2.3.1.7), encoded by CRAT.
- L-carnitine [cytosol] + tetracosanoylcarnitine [endoplasmic reticulum] <-> L-carnitine [endoplasmic reticulum] + tetracosanoylcarnitine [cytosol]. HMR_2910, encoded by SLC22A5.
- CoA + tetracosanoylcarnitine <-> L-carnitine + tetracosanoyl-CoA in the endoplasmic reticulum. HMR_2911 (EC 2.3.1.7), encoded by CRAT.
- (15Z)-tetracosenoylcarnitine [cytosol] + L-carnitine [endoplasmic reticulum] <-> (15Z)-tetracosenoylcarnitine [endoplasmic reticulum] + L-carnitine [cytosol]. HMR_2913, encoded by SLC22A5.
- (15Z)-tetracosenoyl-CoA + L-carnitine <-> (15Z)-tetracosenoylcarnitine + CoA in the endoplasmic reticulum. HMR_2914 (EC 2.3.1.7), encoded by CRAT.
- CoA + tetracosanoylcarnitine <-> L-carnitine + tetracosanoyl-CoA in the cytosol. HMR_2909 (EC 2.3.1.21), encoded by CPT1A or CPT1C or CPT1B.
- (15Z)-tetracosenoyl-CoA + L-carnitine <-> (15Z)-tetracosenoylcarnitine + CoA in the cytosol. HMR_2912 (EC 2.3.1.21), encoded by CPT1A or CPT1C or CPT1B.
- CoA + hexacosanoylcarnitine <-> hexacosanoyl-CoA + L-carnitine in the cytosol. HMR_2915 (EC 2.3.1.21), encoded by CPT1A or CPT1C or CPT1B.
- hexacosanoylcarnitine [endoplasmic reticulum] + L-carnitine [cytosol] <-> hexacosanoylcarnitine [cytosol] + L-carnitine [endoplasmic reticulum]. HMR_2916, encoded by SLC22A5.
- CoA + hexacosanoylcarnitine <-> hexacosanoyl-CoA + L-carnitine in the endoplasmic reticulum. HMR_2917 (EC 2.3.1.7), encoded by CRAT.
- hexacosenoylcarnitine [endoplasmic reticulum] + L-carnitine [cytosol] <-> hexacosenoylcarnitine [cytosol] + L-carnitine [endoplasmic reticulum]. HMR_2919, encoded by SLC22A5.
- CoA + hexacosenoylcarnitine <-> hexacosenoyl-CoA + L-carnitine in the cytosol. HMR_2918 (EC 2.3.1.21), encoded by CPT1A or CPT1C or CPT1B.
- (9Z,12Z,15Z,18Z,21Z)-tetracosapentaenoyl-CoA + L-carnitine <-> (9Z,12Z,15Z,18Z,21Z)-tetracosapentaenoylcarnitine + CoA in the cytosol. HMR_2921 (EC 2.3.1.21), encoded by CPT1A or CPT1C or CPT1B.
- (9Z,12Z,15Z,18Z,21Z)-tetracosapentaenoylcarnitine [cytosol] + L-carnitine [endoplasmic reticulum] <-> (9Z,12Z,15Z,18Z,21Z)-tetracosapentaenoylcarnitine [endoplasmic reticulum] + L-carnitine [cytosol]. HMR_2922, encoded by SLC22A5.
- (9Z,12Z,15Z,18Z,21Z)-tetracosapentaenoyl-CoA + L-carnitine <-> (9Z,12Z,15Z,18Z,21Z)-tetracosapentaenoylcarnitine + CoA in the endoplasmic reticulum. HMR_2923 (EC 2.3.1.7), encoded by CRAT.
- (9Z,12Z,15Z,18Z)-tetracosatetraenoyl-CoA + L-carnitine <-> (9Z,12Z,15Z,18Z)-tetracosatetraenoylcarnitine + CoA in the cytosol. HMR_2924 (EC 2.3.1.21), encoded by CPT1A or CPT1C or CPT1B.
- (9Z,12Z,15Z,18Z)-tetracosatetraenoylcarnitine [cytosol] + L-carnitine [endoplasmic reticulum] <-> (9Z,12Z,15Z,18Z)-tetracosatetraenoylcarnitine [endoplasmic reticulum] + L-carnitine [cytosol]. HMR_2925, encoded by SLC22A5.
- (9Z,12Z,15Z,18Z)-tetracosatetraenoyl-CoA + L-carnitine <-> (9Z,12Z,15Z,18Z)-tetracosatetraenoylcarnitine + CoA in the endoplasmic reticulum. HMR_2926 (EC 2.3.1.7), encoded by CRAT.
- (6Z,9Z,12Z,15Z,18Z)-tetracosapentaenoyl-CoA + L-carnitine <-> (6Z,9Z,12Z,15Z,18Z)-tetracosapentaenoylcarnitine + CoA in the cytosol. HMR_2927 (EC 2.3.1.21), encoded by CPT1A or CPT1C or CPT1B.
- (6Z,9Z,12Z,15Z,18Z)-tetracosapentaenoylcarnitine [cytosol] + L-carnitine [endoplasmic reticulum] <-> (6Z,9Z,12Z,15Z,18Z)-tetracosapentaenoylcarnitine [endoplasmic reticulum] + L-carnitine [cytosol]. HMR_2928, encoded by SLC22A5.
- (6Z,9Z,12Z,15Z,18Z)-tetracosapentaenoyl-CoA + L-carnitine <-> (6Z,9Z,12Z,15Z,18Z)-tetracosapentaenoylcarnitine + CoA in the endoplasmic reticulum. HMR_2929 (EC 2.3.1.7), encoded by CRAT.
- (6Z,9Z,12Z,15Z,18Z,21Z)-tetracosahexaenoyl-CoA + L-carnitine <-> (6Z,9Z,12Z,15Z,18Z,21Z)-tetracosahexaenoylcarnitine + CoA in the cytosol. HMR_2930 (EC 2.3.1.21), encoded by CPT1A or CPT1C or CPT1B.
- (6Z,9Z,12Z,15Z,18Z,21Z)-tetracosahexaenoylcarnitine [cytosol] + L-carnitine [endoplasmic reticulum] <-> (6Z,9Z,12Z,15Z,18Z,21Z)-tetracosahexaenoylcarnitine [endoplasmic reticulum] + L-carnitine [cytosol]. HMR_2931, encoded by SLC22A5.
- (6Z,9Z,12Z,15Z,18Z,21Z)-tetracosahexaenoyl-CoA + L-carnitine <-> (6Z,9Z,12Z,15Z,18Z,21Z)-tetracosahexaenoylcarnitine + CoA in the endoplasmic reticulum. HMR_2932 (EC 2.3.1.7), encoded by CRAT.
- CoA + hexacosenoylcarnitine <-> hexacosenoyl-CoA + L-carnitine in the endoplasmic reticulum. HMR_2920 (EC 2.3.1.7), encoded by CRAT.

Genes: SLC22A5, CRAT, SLC25A20, SLC25A29, CPT1A, CPT1C, CPT1B

Subsystem: Carnitine shuttle (endoplasmic reticular)